ARA (lmarmiesse/TIMViz): ethanol degradation II
Organism: Arabidopsis thaliana
3 reactions and 70 genes.

- NAD+ + ethanol <=> H+ + acetaldehyde + NADH in the cytosol. ethanol dehydrogenase (EC 1.1.1.1), encoded by SAG13 or GQT-1255 or GQT-1380 or GQT-1620 or GQT-1621 or GQT-1879 or GQT-2364 or GQT-2677 or GQT-2678 or AT1G32780 or AT1G22430 or AT1G64710 or AT4G22110 or AT5G42250 or AT1G22440 or AT5G24760 or HOT5 or 4CL1 or ADH1 or DRL1 or AT1G25460 or GQT-913 or GQT-1493 or GQT-2318 or GQT-914 or GQT-2253 or TKPR2 or AT1G09480 or 4CL3 or AT1G66800 or AT5G58490 or AT1G09510 or 4CL2 or AT1G09490 or AT1G51410 or AT1G09500 or AT5G19440 or GQT-3286 or SAG13 or GQT-1255 or GQT-1380 or GQT-1620 or GQT-1621 or GQT-1879 or GQT-2364 or GQT-2677 or GQT-2678 or AT1G32780 or AT1G22430 or AT1G64710 or AT4G22110 or AT5G42250 or AT1G22440 or AT5G24760 or HOT5 or 4CL1 or ADH1 or DRL1 or AT1G25460 or GQT-913 or GQT-1493 or GQT-2318 or GQT-914 or GQT-2253 or TKPR2 or AT1G09480 or 4CL3 or AT1G66800 or AT5G58490 or AT1G09510 or 4CL2 or AT1G09490 or AT1G51410 or AT1G09500 or AT5G19440 or GQT-3286 or SAG13 or GQT-1255 or GQT-1380 or GQT-1620 or GQT-1621 or GQT-1879 or GQT-2364 or GQT-2677 or GQT-2678 or AT1G32780 or AT1G22430 or AT1G64710 or AT4G22110 or AT5G42250 or AT1G22440 or AT5G24760 or HOT5 or 4CL1 or ADH1 or DRL1 or AT1G25460 or GQT-913 or GQT-1493 or GQT-2318 or GQT-914 or GQT-2253 or TKPR2 or AT1G09480 or 4CL3 or AT1G66800 or AT5G58490 or AT1G09510 or 4CL2 or AT1G09490 or AT1G51410 or AT1G09500 or AT5G19440 or GQT-3286 or SAG13 or GQT-1255 or GQT-1380 or GQT-1620 or GQT-1621 or GQT-1879 or GQT-2364 or GQT-2677 or GQT-2678 or AT1G32780 or AT1G22430 or AT1G64710 or AT4G22110 or AT5G42250 or AT1G22440 or AT5G24760 or HOT5 or 4CL1 or ADH1 or DRL1 or AT1G25460 or GQT-913 or GQT-1493 or GQT-2318 or GQT-914 or GQT-2253 or TKPR2 or AT1G09480 or 4CL3 or AT1G66800 or AT5G58490 or AT1G09510 or 4CL2 or AT1G09490 or AT1G51410 or AT1G09500 or AT5G19440 or GQT-3286.
- H2O + NAD+ + acetaldehyde => 2 H+ + acetate + NADH in the cytosol. acetaldehyde dehydrogenase (NAD+) (EC 1.2.1.3), encoded by GQT-790 or GQT-1341 or GQT-1342 or GQT-2410 or GQT-2498 or ALDH7B4 or ALDH3H1 or ALDH3I1 or ALDH22A1 or ALDH3F1 or ALDH2C4 or GQT-3665 or GQT-3653 or GQT-3627 or GQT-3503 or GQT-3502 or GQT-3458 or GQT-3407 or GQT-3371 or GQT-3359 or GQT-3319 or GQT-3016 or GQT-2880 or GQT-2347 or ALDH2B4 or ALDH2B7 or GQT-790 or GQT-1341 or GQT-1342 or GQT-2410 or GQT-2498 or ALDH7B4 or ALDH3H1 or ALDH3I1 or ALDH22A1 or ALDH3F1 or ALDH2C4 or GQT-3665 or GQT-3653 or GQT-3627 or GQT-3503 or GQT-3502 or GQT-3458 or GQT-3407 or GQT-3371 or GQT-3359 or GQT-3319 or GQT-3016 or GQT-2880 or GQT-2347 or ALDH2B4 or ALDH2B7.
- acetate + coenzyme A + ATP => diphosphate + acetyl-CoA + AMP in the cytosol. ACETATE--COA-LIGASE-RXN (EC 6.2.1.1), encoded by AAE17 or AAE18 or GQT-2316 or GQT-1001 or AAE7 or ACS or AAE17 or AAE18 or GQT-2316 or GQT-1001 or AAE7 or ACS or AAE17 or AAE18 or GQT-2316 or GQT-1001 or AAE7 or ACS.

Genes: SAG13, GQT-1255, GQT-1380, GQT-1620, GQT-1621, GQT-1879, GQT-2364, GQT-2677, GQT-2678, AT1G32780, AT1G22430, AT1G64710, AT4G22110, AT5G42250, AT1G22440, AT5G24760, HOT5, 4CL1, ADH1, DRL1, AT1G25460, GQT-913, GQT-1493, GQT-2318, GQT-914, GQT-2253, TKPR2, AT1G09480, 4CL3, AT1G66800, AT5G58490, AT1G09510, 4CL2, AT1G09490, AT1G51410, AT1G09500, AT5G19440, GQT-3286, GQT-790, GQT-1341, GQT-1342, GQT-2410, GQT-2498, ALDH7B4, ALDH3H1, ALDH3I1, ALDH22A1, ALDH3F1, ALDH2C4, GQT-3665, GQT-3653, GQT-3627, GQT-3503, GQT-3502, GQT-3458, GQT-3407, GQT-3371, GQT-3359, GQT-3319, GQT-3016, GQT-2880, GQT-2347, ALDH2B4, ALDH2B7, AAE17, AAE18, GQT-2316, GQT-1001, AAE7, ACS